Rectum.out.p_ctg.gfa.seq.fa.len.circular.fa.192 (ParkinsonLab/ChickenGIT_modeling): FUCDEGRA-NP
Organism: an organism or community that the file does not name
4 reactions and 1 gene.

1. 1,2-Ethanediol:NAD+ oxidoreductase, EC 1.1.1.77
   NAD + 1,2-Ethanediol ⇌ H+ + NADH + Glycolaldehyde  (cytosol)
   Genes: Rectum_out_p_ctg_gfa_seq_fa_len_circular_151793_152941

2. Propane-1,2-diol:NAD+ oxidoreductase, EC 1.1.1.77
   NAD + 1,2-Propanediol ⇌ H+ + NADH + L-Lactaldehyde  (cytosol)
   Genes: Rectum_out_p_ctg_gfa_seq_fa_len_circular_151793_152941

3. (S)-Propane-1,2-diol:NAD+ oxidoreductase, EC 1.1.1.77
   NAD + (2S)-propane-1,2-diol ⇌ H+ + NADH + L-Lactaldehyde  (cytosol)
   Genes: Rectum_out_p_ctg_gfa_seq_fa_len_circular_151793_152941

4. (R)-Propane-1,2-diol:NAD+ oxidoreductase, EC 1.1.1.77
   NAD + (R)-1,2-Propanediol ⇌ H+ + NADH + D-Lactaldehyde  (cytosol)
   Genes: Rectum_out_p_ctg_gfa_seq_fa_len_circular_151793_152941